# Carbon metabolism - Pectobacterium sinaloense
KEGG pathway psia01200
Organism: Pectobacterium sinaloense (Prokaryotes > Bacteria > Enterobacteria > Pectobacterium)
Derived from the reference map by orthology, which does not show that the pathway is active here.
Only part of this genome's gene assignments is listed here.
Class: Pathway map

## Pyruvate oxidation, pyruvate => acetyl-CoA (module M00307, complete in this genome)
1) Pyruvate + Thiamin diphosphate => 2-(alpha-Hydroxyethyl)thiamine diphosphate. Pyruvate + Thiamin diphosphate <=> 2-(alpha-Hydroxyethyl)thiamine diphosphate + CO2 (R00014, EC 1.2.4.1). Catalysed by pyruvate dehydrogenase E1 component: aceE (ACSJGL_01045).
2) 2-(alpha-Hydroxyethyl)thiamine diphosphate + Enzyme N6-(lipoyl)lysine <=> [Dihydrolipoyllysine-residue acetyltransferase] S-acetyldihydrolipoyllysine + Thiamin diphosphate (R03270, EC 1.2.4.1). Catalysed by pyruvate dehydrogenase E1 component: aceE.
3) [Dihydrolipoyllysine-residue acetyltransferase] S-acetyldihydrolipoyllysine => Acetyl-CoA + Enzyme N6-(dihydrolipoyl)lysine. Acetyl-CoA + Enzyme N6-(dihydrolipoyl)lysine <=> CoA + [Dihydrolipoyllysine-residue acetyltransferase] S-acetyldihydrolipoyllysine (R02569, EC 2.3.1.12). Catalysed by pyruvate dehydrogenase E2 component (dihydrolipoyllysine-residue acetyltransferase): aceF (ACSJGL_01050).
Alternative to steps 1-3: Pyruvate => Acetyl-CoA. Pyruvate + CoA + NAD+ <=> Acetyl-CoA + CO2 + NADH + H+ (R00209, EC 1.2.1.104). Catalysed by pyruvate dehydrogenase E1 component: aceE; dihydrolipoyl dehydrogenase: lpdA (ACSJGL_01055); pyruvate dehydrogenase E2 component (dihydrolipoyllysine-residue acetyltransferase): aceF. Alternatively: 2 Reduced ferredoxin + Acetyl-CoA + CO2 + 2 H+ <=> 2 Oxidized ferredoxin + Pyruvate + CoA (R01196, EC 1.2.7.1). Catalysed by pyruvate-ferredoxin/flavodoxin oxidoreductase: nifJ (ACSJGL_14395). Alternatively: Pyruvate + CoA + Oxidized flavodoxin <=> Acetyl-CoA + CO2 + Reduced flavodoxin (R10866, EC 1.2.8.1). Catalysed by pyruvate-ferredoxin/flavodoxin oxidoreductase: nifJ.
4) Enzyme N6-(dihydrolipoyl)lysine => Enzyme N6-(lipoyl)lysine. Enzyme N6-(dihydrolipoyl)lysine + NAD+ <=> Enzyme N6-(lipoyl)lysine + NADH + H+ (R07618, EC 1.8.1.4). Catalysed by dihydrolipoyl dehydrogenase: lpdA.

## Citrate cycle, first carbon oxidation, oxaloacetate => 2-oxoglutarate (module M00010, complete in this genome)
1) Oxaloacetate + Acetyl-CoA <=> Citrate. Reaction R00351.
2) Citrate => Isocitrate. Citrate <=> cis-Aconitate + H2O (R01325, EC 4.2.1.3). Catalysed by aconitate hydratase 2 / 2-methylisocitrate dehydratase: acnB (ACSJGL_01105). Then: Isocitrate <=> cis-Aconitate + H2O (R01900, EC 4.2.1.3). Catalysed by aconitate hydratase 2 / 2-methylisocitrate dehydratase: acnB. Alternatively: Citrate <=> Isocitrate (R01324, EC 4.2.1.3). Catalysed by aconitate hydratase 2 / 2-methylisocitrate dehydratase: acnB.
3) Isocitrate => 2-Oxoglutarate. Isocitrate + NADP+ <=> Oxalosuccinate + NADPH + H+ (R01899, EC 1.1.1.42). Catalysed by isocitrate dehydrogenase: icd (ACSJGL_09345). Then: Oxalosuccinate <=> 2-Oxoglutarate + CO2 (R00268, EC 1.1.1.42). Catalysed by isocitrate dehydrogenase: icd. Alternatively: Isocitrate + NADP+ <=> 2-Oxoglutarate + CO2 + NADPH + H+ (R00267, EC 1.1.1.42). Catalysed by isocitrate dehydrogenase: icd.

## Phosphate acetyltransferase-acetate kinase pathway, acetyl-CoA => acetate (module M00579, complete in this genome)
1) Acetyl-CoA <=> Acetyl phosphate. Acetyl-CoA + Orthophosphate <=> CoA + Acetyl phosphate (R00230, EC 2.3.1.8). Catalysed by phosphate acetyltransferase: pta (ACSJGL_04485).
2) Acetyl phosphate <=> Acetate. ATP + Acetate <=> ADP + Acetyl phosphate (R00315, EC 2.7.2.1). Catalysed by acetate kinase: ackA (ACSJGL_04490).

## Glycolysis (Embden-Meyerhof pathway), glucose => pyruvate (module M00001, partly present)
1) alpha-D-Glucose => alpha-D-Glucose 6-phosphate. ATP + alpha-D-Glucose <=> ADP + alpha-D-Glucose 6-phosphate (R01786, EC 2.7.1.2). Catalysed by glucokinase: glk (ACSJGL_11945).
2) alpha-D-Glucose 6-phosphate <=> D-Fructose 6-phosphate. Reaction R13199.
3) D-Fructose 6-phosphate => D-Fructose 1,6-bisphosphate. ATP + D-Fructose 6-phosphate <=> ADP + D-Fructose 1,6-bisphosphate (R00756, EC 2.7.1.11). Catalysed by 6-phosphofructokinase 1: pfkA (ACSJGL_19210).
4) D-Fructose 1,6-bisphosphate <=> Glycerone phosphate + D-Glyceraldehyde 3-phosphate. Reaction R01068.
5) Glycerone phosphate <=> D-Glyceraldehyde 3-phosphate. D-Glyceraldehyde 3-phosphate <=> Glycerone phosphate (R01015, EC 5.3.1.1). Catalysed by triosephosphate isomerase (TIM): tpiA (ACSJGL_19230).
6) D-Glyceraldehyde 3-phosphate <=> 3-Phospho-D-glyceroyl phosphate. D-Glyceraldehyde 3-phosphate + Orthophosphate + NAD+ <=> 3-Phospho-D-glyceroyl phosphate + NADH + H+ (R01061, EC 1.2.1.12). Catalysed by glyceraldehyde 3-phosphate dehydrogenase (phosphorylating): gapA (ACSJGL_08925).
7) 3-Phospho-D-glyceroyl phosphate <=> 3-Phospho-D-glycerate. ATP + 3-Phospho-D-glycerate <=> ADP + 3-Phospho-D-glyceroyl phosphate (R01512, EC 2.7.2.3). Catalysed by phosphoglycerate kinase: pgk (ACSJGL_00425).
8) 3-Phospho-D-glycerate <=> 2-Phospho-D-glycerate. 2-Phospho-D-glycerate <=> 3-Phospho-D-glycerate (R01518, EC 5.4.2.11). Catalysed by 2,3-bisphosphoglycerate-dependent phosphoglycerate mutase: gpmA (ACSJGL_12040); 2,3-bisphosphoglycerate-dependent phosphoglycerate mutase: gpmB (ACSJGL_00530).
9) 2-Phospho-D-glycerate <=> Phosphoenolpyruvate. Reaction R00658.
10) Phosphoenolpyruvate => Pyruvate. ATP + Pyruvate <=> ADP + Phosphoenolpyruvate (R00200, EC 2.7.1.40). Catalysed by pyruvate kinase: pykF (ACSJGL_06170), pyk (ACSJGL_09525).

## Pentose phosphate pathway, oxidative phase, glucose-6P => ribulose-5P (module M00006, partly present)
1) beta-D-Glucose 6-phosphate => D-Glucono-1,5-lactone 6-phosphate. beta-D-Glucose 6-phosphate + NADP+ <=> D-Glucono-1,5-lactone 6-phosphate + NADPH + H+ (R02736, EC 1.1.1.363, 1.1.1.49). Catalysed by glucose-6-phosphate 1-dehydrogenase: zwf (ACSJGL_09515). Alternatively: beta-D-Glucose 6-phosphate + NAD+ <=> D-Glucono-1,5-lactone 6-phosphate + NADH + H+ (R10907, EC 1.1.1.363). Catalysed by glucose-6-phosphate 1-dehydrogenase: zwf.
2) D-Glucono-1,5-lactone 6-phosphate => 6-Phospho-D-gluconate. Reaction R02035.
3) 6-Phospho-D-gluconate => D-Ribulose 5-phosphate. 6-Phospho-D-gluconate + NADP+ <=> D-Ribulose 5-phosphate + CO2 + NADPH + H+ (R01528, EC 1.1.1.44). Catalysed by 6-phosphogluconate dehydrogenase: gndA (ACSJGL_11725). Alternatively: 6-Phospho-D-gluconate + NAD+ <=> D-Ribulose 5-phosphate + CO2 + NADH + H+ (R10221, EC 1.1.1.343). Catalysed by 6-phosphogluconate dehydrogenase: gndA.

## Glycine cleavage system (module M00621, partly present)
1) Glycine + Lipoylprotein => [Protein]-S8-aminomethyldihydrolipoyllysine + CO2. Reaction R03425.
2) [Protein]-S8-aminomethyldihydrolipoyllysine + Tetrahydrofolate <=> Dihydrolipoylprotein + 5,10-Methylenetetrahydrofolate + Ammonia (R04125, EC 2.1.2.10). Catalysed by glycine cleavage system T protein (aminomethyltransferase): gcvT (ACSJGL_14910).
3) Dihydrolipoylprotein => Lipoylprotein. Dihydrolipoylprotein + NAD+ <=> Lipoylprotein + NADH + H+ (R03815, EC 1.8.1.4). Catalysed by dihydrolipoyl dehydrogenase: lpdA.
4) From the substrate of step 2: Glycine + Tetrahydrofolate => Ammonia + 5,10-Methylenetetrahydrofolate. Glycine + Tetrahydrofolate + NAD+ <=> 5,10-Methylenetetrahydrofolate + Ammonia + CO2 + NADH + H+ (R01221, EC 1.4.1.27). Catalysed by dihydrolipoyl dehydrogenase: lpdA; glycine cleavage system T protein (aminomethyltransferase): gcvT.

## Serine biosynthesis, glycerate-3P => serine (module M00020, partly present)
1) 3-Phospho-D-glycerate => 3-Phosphonooxypyruvate. Reaction R01513.
2) 3-Phosphonooxypyruvate => O-Phospho-L-serine. O-Phospho-L-serine + 2-Oxoglutarate <=> 3-Phosphonooxypyruvate + L-Glutamate (R04173, EC 2.6.1.52). Catalysed by phosphoserine aminotransferase: serC (ACSJGL_10015).
3) O-Phospho-L-serine => L-Serine. O-Phospho-L-serine + H2O <=> L-Serine + Orthophosphate (R00582, EC 3.1.3.3). Catalysed by phosphoserine phosphatase: serB (ACSJGL_15645).

## Further reactions
Acetyl-CoA => Malonyl-CoA. ATP + Acetyl-CoA + HCO3- <=> ADP + Orthophosphate + Malonyl-CoA (R00742, EC 6.4.1.2). Catalysed by acetyl-CoA carboxylase, biotin carboxylase subunit: accC (ACSJGL_16640); acetyl-CoA carboxylase carboxyl transferase subunit beta: accD (ACSJGL_04410).
3-Hydroxypropionyl-CoA => Propenoyl-CoA. 3-Hydroxypropionyl-CoA <=> Propenoyl-CoA + H2O (R03045, EC 4.2.1.17). Catalysed by 3-hydroxyacyl-CoA dehydrogenase / enoyl-CoA hydratase / 3-hydroxybutyryl-CoA epimerase: fadJ (ACSJGL_04305); 3-hydroxyacyl-CoA dehydrogenase / enoyl-CoA hydratase / 3-hydroxybutyryl-CoA epimerase / enoyl-CoA isomerase: fadB (ACSJGL_16965).
Succinate <=> Fumarate. Quinone + Succinate <=> Hydroquinone + Fumarate (R02164, EC 1.3.5.1). Catalysed by succinate dehydrogenase flavoprotein subunit: frdA (ACSJGL_00130); succinate dehydrogenase subunit C: frdC (ACSJGL_00120); succinate dehydrogenase subunit D: frdD (ACSJGL_00115).
Fumarate <=> (S)-Malate. (S)-Malate <=> Fumarate + H2O (R01082, EC 4.2.1.2). Catalysed by fumarate hydratase, class II: fumC (ACSJGL_08550).
Crotonoyl-CoA <=> (S)-3-Hydroxybutanoyl-CoA. (S)-3-Hydroxybutanoyl-CoA <=> Crotonoyl-CoA + H2O (R03026, EC 4.2.1.17). Catalysed by 3-hydroxyacyl-CoA dehydrogenase / enoyl-CoA hydratase / 3-hydroxybutyryl-CoA epimerase: fadJ; 3-hydroxyacyl-CoA dehydrogenase / enoyl-CoA hydratase / 3-hydroxybutyryl-CoA epimerase / enoyl-CoA isomerase: fadB.
(S)-3-Hydroxybutanoyl-CoA <=> Acetoacetyl-CoA. (S)-3-Hydroxybutanoyl-CoA + NAD+ <=> Acetoacetyl-CoA + NADH + H+ (R01975, EC 1.1.1.35). Catalysed by 3-hydroxyacyl-CoA dehydrogenase / enoyl-CoA hydratase / 3-hydroxybutyryl-CoA epimerase: fadJ; 3-hydroxyacyl-CoA dehydrogenase / enoyl-CoA hydratase / 3-hydroxybutyryl-CoA epimerase / enoyl-CoA isomerase: fadB.
Phosphoenolpyruvate => Oxaloacetate. Orthophosphate + Oxaloacetate <=> H2O + Phosphoenolpyruvate + CO2 (R00345, EC 4.1.1.31). Catalysed by phosphoenolpyruvate carboxylase: ppc (ACSJGL_17070).
Succinate <=> Succinyl-CoA. ATP + Succinate + CoA <=> ADP + Orthophosphate + Succinyl-CoA (R00405, EC 6.2.1.5). Catalysed by succinyl-CoA synthetase alpha subunit: sucD (ACSJGL_12160); succinyl-CoA synthetase beta subunit: sucC (ACSJGL_12165).
D-Fructose 1,6-bisphosphate => D-Fructose 6-phosphate. D-Fructose 1,6-bisphosphate + H2O <=> D-Fructose 6-phosphate + Orthophosphate (R00762, EC 3.1.3.11). Catalysed by fructose-1,6-bisphosphatase II: glpX (ACSJGL_19250).
D-Ribose 5-phosphate <=> D-Ribulose 5-phosphate (R01056, EC 5.3.1.6). Catalysed by ribose 5-phosphate isomerase A: rpiA (ACSJGL_00485).
Hydroxypyruvate => D-Glycerate. D-Glycerate + NAD+ <=> Hydroxypyruvate + NADH + H+ (R01388, EC 1.1.1.29). Catalysed by glycerate dehydrogenase: ACSJGL_10345.
Acetate => Acetyl-CoA. ATP + Acetate + CoA <=> AMP + Diphosphate + Acetyl-CoA (R00235, EC 6.2.1.1). Catalysed by acetyl-CoA synthetase: acs (ACSJGL_14460).
CO2 => Formate. CO2 + Hydrogen <=> Formate (R12754, EC 1.17.98.5). Catalysed by formate dehydrogenase (hydrogenase) / hydrogen-dependent carbon dioxide reductase: fdhF (ACSJGL_11485).
10-Formyltetrahydrofolate => 5,10-Methenyltetrahydrofolate. 5,10-Methenyltetrahydrofolate + H2O <=> 10-Formyltetrahydrofolate + H+ (R01655, EC 3.5.4.9). Catalysed by methylenetetrahydrofolate dehydrogenase (NADP+) / methenyltetrahydrofolate cyclohydrolase: folD (ACSJGL_03970).
5,10-Methenyltetrahydrofolate => 5,10-Methylenetetrahydrofolate. 5,10-Methylenetetrahydrofolate + NADP+ <=> 5,10-Methenyltetrahydrofolate + NADPH (R01220, EC 1.5.1.5). Catalysed by methylenetetrahydrofolate dehydrogenase (NADP+) / methenyltetrahydrofolate cyclohydrolase: folD.
L-Serine => O-Acetyl-L-serine. L-Serine + Acetyl-CoA <=> O-Acetyl-L-serine + CoA (R00586, EC 2.3.1.30). Catalysed by serine O-acetyltransferase: cysE (ACSJGL_17140).
D-Ribose 5-phosphate <=> 5-Phospho-alpha-D-ribose 1-diphosphate. ATP + D-Ribose 5-phosphate <=> AMP + 5-Phospho-alpha-D-ribose 1-diphosphate (R01049, EC 2.7.6.1). Catalysed by ribose-phosphate pyrophosphokinase: prs (ACSJGL_08230).
(Z)-But-2-ene-1,2,3-tricarboxylate <=> (2S,3R)-3-Hydroxybutane-1,2,3-tricarboxylate. (2S,3R)-3-Hydroxybutane-1,2,3-tricarboxylate <=> (Z)-But-2-ene-1,2,3-tricarboxylate + H2O (R04425, EC 4.2.1.99). Catalysed by aconitate hydratase 2 / 2-methylisocitrate dehydratase: acnB.
Isocitrate => Glyoxylate. Isocitrate <=> Succinate + Glyoxylate (R00479, EC 4.1.3.1). Catalysed by isocitrate/methylisocitrate lyase: aceA (ACSJGL_00040).
2-Oxoglutarate => Succinyl-CoA. 2-Oxoglutarate + CoA + NAD+ <=> Succinyl-CoA + CO2 + NADH + H+ (R08549, EC 1.2.1.105). Catalysed by 2-oxoglutarate dehydrogenase E1 component: sucA (ACSJGL_12175); dihydrolipoyl dehydrogenase: lpdA; 2-oxoglutarate dehydrogenase E2 component (dihydrolipoamide succinyltransferase): odhB (ACSJGL_12170).

## Modules complete in this genome
Citrate cycle, first carbon oxidation, oxaloacetate => 2-oxoglutarate (M00010)
Citrate cycle, second carbon oxidation, 2-oxoglutarate => oxaloacetate (M00011)
Glyoxylate cycle (M00012)
PRPP biosynthesis, ribose-5P => PRPP (M00005)
Pentose phosphate pathway, non-oxidative phase, fructose-6P => ribose-5P (M00007)
Phosphate acetyltransferase-acetate kinase pathway, acetyl-CoA => acetate (M00579)
Pyruvate oxidation, pyruvate => acetyl-CoA (M00307)
